Lactobacillus rhamnosus strain 24 (Tjmoutinho/Lactobacillus): Naphthalene degradation
Organism: Lacticaseibacillus rhamnosus
7 reactions and 3 genes.
The model file names no subsystems; reactions are grouped by the subsystem or pathway that their identifiers have in BiGG, VMH, KEGG or MetaCyc, so a group may be only a fragment of its pathway.

1. rxn04723, EC 1.2.1.-
   H2O + NAD + 3-Methylsalicylaldehyde ⇌ NADH + 2 H+ + 3-Methylsalicylate  (cytosol)
   Genes: 47715__SBML_DOTCSBML_DOT__peg_._1000

2. (2-naphthyl)methanol:NAD+ oxidoreductase, EC 1.1.1.1
   NAD + (2-Naphthyl)methanol ⇌ NADH + H+ + 2-Naphthaldehyde  (cytosol)
   Genes: 47715__SBML_DOTCSBML_DOT__peg_._1940 or 47715__SBML_DOTCSBML_DOT__peg_._1974

3. rxn04737, EC 1.2.1.-
   H2O + NAD + 2-Naphthaldehyde ⇌ NADH + 2 H+ + 2-Naphthoic acid  (cytosol)
   Genes: 47715__SBML_DOTCSBML_DOT__peg_._1000

4. salicylaldehyde:NAD+ oxidoreductase, EC 1.2.1.-, 1.2.1.65
   H2O + NAD + Salicylaldehyde ⇌ NADH + 2 H+ + SALC  (cytosol)
   Genes: 47715__SBML_DOTCSBML_DOT__peg_._1000

5. 1-hydroxymethylnaphthalene:NAD+ oxidoreductase, EC 1.1.1.1
   NAD + 1-Naphthalenemethanol ⇌ NADH + H+ + 1-Naphthaldehyde  (cytosol)
   Genes: 47715__SBML_DOTCSBML_DOT__peg_._1940 or 47715__SBML_DOTCSBML_DOT__peg_._1974

6. rxn04727, EC 1.2.1.-
   H2O + NAD + 1-Naphthaldehyde ⇌ NADH + 2 H+ + 1-Naphthoic acid  (cytosol)
   Genes: 47715__SBML_DOTCSBML_DOT__peg_._1000

7. rxn04744, EC 1.2.1.-
   H2O + NAD + 4-Hydroxymethylsalicylaldehyde ⇌ NADH + 2 H+ + 4-Hydroxymethylsalicylate  (cytosol)
   Genes: 47715__SBML_DOTCSBML_DOT__peg_._1000